One subsystem of BF_RA (itsamit/BovineGut), a genome-scale metabolic model of an organism or community that the file does not name: 26 reactions and 11 genes.
The model file names no subsystems; reactions are grouped by the subsystem or pathway that their identifiers have in BiGG, VMH, KEGG or MetaCyc, so a group may be only a fragment of its pathway.

1. 3-Isopropylmalate hydro-lyase, EC 4.2.1.33
   3-Isopropylmalate <-> 2-Isopropylmaleate + H2O  (c0ra)
   Genes: fig|6666666.1104744.peg.4008 or fig|6666666.1104744.peg.4010 or ((fig|6666666.1104744.peg.4008) and (fig|6666666.1104744.peg.4010))

2. 2-Isopropylmalate hydro-lyase, EC 4.2.1.33
   2-Isopropylmalate <-> H2O + 2-Isopropylmaleate  (c0ra)
   Genes: fig|6666666.1104744.peg.4008 or fig|6666666.1104744.peg.4010 or ((fig|6666666.1104744.peg.4008) and (fig|6666666.1104744.peg.4010))

3. 3-Isopropylmalate:NAD+ oxidoreductase, EC 1.1.1.85
   NAD + 3-Isopropylmalate <-> 2-isopropyl-3-oxosuccinate + NADH + H+  (c0ra)
   Genes: fig|6666666.1104744.peg.1136 or fig|6666666.1104744.peg.1136

4. 2-Oxo-4-methyl-3-carboxypentanoate decarboxylation
   H+ + 2-isopropyl-3-oxosuccinate -> 4MOP + CO2  (c0ra)
   Genes: fig|6666666.1104744.peg.1136

5. 2 3 Dihydroxy 3 methylpentanoate hydro lyase, EC 4.2.1.9
   2,3-Dihydroxy-3-methylvalerate -> H2O + 3MOP  (c0ra)
   Genes: fig|6666666.1104744.peg.3111

6. 2R 3S 3 methylmalate NAD plus oxidoreductase, EC 1.1.1.85
   NADH + CO2 + 2-Oxobutyrate <-> D-erythro-3-Methylmalate + NAD  (c0ra)
   Genes: fig|6666666.1104744.peg.1136

7. pyruvate:pyruvate acetaldehydetransferase (decarboxylating), EC 2.2.1.6, 4.1.3.18
   2 Pyruvate + H+ -> (2S)-2-hydroxy-2-methyl-3-oxobutanoate + CO2  (c0ra)

8. (R)-2,3-Dihydroxy-3-methylbutanoate hydro-lyase, EC 4.2.1.9
   (2R)-2,3-dihydroxy-3-methylbutanoate -> H2O + 3-Methyl-2-oxobutanoate  (c0ra)

9. acetyl CoA 3 methyl 2 oxobutanoate C acetyltransferase thioester hydrolysing carboxymethyl forming, EC 2.3.3.13, 4.1.3.12
   H2O + Acetyl-CoA + 3-Methyl-2-oxobutanoate -> 2-Isopropylmalate + CoA + H+  (c0ra)
   Genes: fig|6666666.1104744.peg.2266

10. L-Valine:pyruvate aminotransferase, EC 2.6.1.66
   Pyruvate + L-Valine <-> L-Alanine + 3-Methyl-2-oxobutanoate  (c0ra)

11. (S)-2-Aceto-2-hydroxybutanoate:NADP+ oxidoreductase (isomerizing), EC 1.1.1.86, 5.4.99.3
   2-Aceto-2-hydroxybutanoate <-> (R)-3-Hydroxy-3-methyl-2-oxopentanoate  (c0ra)

12. (R)-2,3-Dihydroxy-3-methylpentanoate:NADP+ oxidoreductase (isomerizing), EC 1.1.1.86
   NADP + 2,3-Dihydroxy-3-methylvalerate <-> NADPH + H+ + (R)-3-Hydroxy-3-methyl-2-oxopentanoate  (c0ra)

13. 3-Isopropylmalate hydro-lyase, EC 4.2.1.33
   3-Isopropylmalate <-> 2-Isopropylmaleate + H2O  (c0bf)
   Genes: fig|6666666.1032887.peg.2235 or fig|6666666.1032887.peg.2234 or ((fig|6666666.1032887.peg.2234) and (fig|6666666.1032887.peg.2235))

14. 2-Isopropylmalate hydro-lyase, EC 4.2.1.33
   2-Isopropylmalate <-> H2O + 2-Isopropylmaleate  (c0bf)
   Genes: fig|6666666.1032887.peg.2235 or fig|6666666.1032887.peg.2234 or ((fig|6666666.1032887.peg.2234) and (fig|6666666.1032887.peg.2235))

15. 3-Isopropylmalate:NAD+ oxidoreductase, EC 1.1.1.85
   NAD + 3-Isopropylmalate <-> 2-isopropyl-3-oxosuccinate + NADH + H+  (c0bf)
   Genes: fig|6666666.1032887.peg.37 or fig|6666666.1032887.peg.37

16. 2-Oxo-4-methyl-3-carboxypentanoate decarboxylation
   H+ + 2-isopropyl-3-oxosuccinate -> 4MOP + CO2  (c0bf)
   Genes: fig|6666666.1032887.peg.37

17. 2 3 Dihydroxy 3 methylpentanoate hydro lyase, EC 4.2.1.9
   2,3-Dihydroxy-3-methylvalerate -> H2O + 3MOP  (c0bf)
   Genes: fig|6666666.1032887.peg.35 or fig|6666666.1032887.peg.3503

18. 2R 3S 3 methylmalate NAD plus oxidoreductase, EC 1.1.1.85
   NADH + CO2 + 2-Oxobutyrate <-> D-erythro-3-Methylmalate + NAD  (c0bf)
   Genes: fig|6666666.1032887.peg.37

19. rxn02751
   Citraconate + H2O <-> D-erythro-3-Methylmalate  (c0bf)

20. (R)-2,3-Dihydroxy-3-methylpentanoate:NADP+ oxidoreductase (isomerizing), EC 1.1.1.86
   NADP + 2,3-Dihydroxy-3-methylvalerate <-> (R)-3-Hydroxy-3-methyl-2-oxopentanoate + NADPH + H+  (c0bf)

21. (S)-2-Aceto-2-hydroxybutanoate:NADP+ oxidoreductase (isomerizing), EC 1.1.1.86, 5.4.99.3
   2-Aceto-2-hydroxybutanoate <-> (R)-3-Hydroxy-3-methyl-2-oxopentanoate  (c0bf)

22. (R)-2-Methylmalate hydro-lyase, EC 4.2.1.35
   H2O + Citraconate <-> D-Citramalate  (c0bf)

23. rxn05109, EC 2.3.1.182
   H2O + Pyruvate + Acetyl-CoA -> CoA + H+ + D-Citramalate  (c0bf)

24. (R)-2,3-Dihydroxy-3-methylbutanoate hydro-lyase, EC 4.2.1.9
   (2R)-2,3-dihydroxy-3-methylbutanoate -> H2O + 3-Methyl-2-oxobutanoate  (c0bf)

25. acetyl CoA 3 methyl 2 oxobutanoate C acetyltransferase thioester hydrolysing carboxymethyl forming, EC 2.3.3.13, 4.1.3.12
   H2O + Acetyl-CoA + 3-Methyl-2-oxobutanoate -> 2-Isopropylmalate + CoA + H+  (c0bf)
   Genes: fig|6666666.1032887.peg.1500

26. pyruvate:pyruvate acetaldehydetransferase (decarboxylating), EC 2.2.1.6, 4.1.3.18
   2 Pyruvate + H+ -> CO2 + (2S)-2-hydroxy-2-methyl-3-oxobutanoate  (c0bf)

Subsystem: Valine, leucine and isoleucine biosynthesis